KBase model GCF_001705565.1: Lysine biosynthesis
Organism: Xanthomonas fragariae
9 reactions and 6 genes.
The model file names no subsystems; reactions are grouped by the subsystem or pathway that their identifiers have in BiGG, VMH, KEGG or MetaCyc, so a group may be only a fragment of its pathway.

- L-2-Amino-6-oxopimelate → H2O + H+ + tetrahydrodipicolinate in the cytosol. rxn03012 (EC 3.5.99.-), no gene assigned. KEGG R04336.
- H2O + Succinyl-CoA + tetrahydrodipicolinate ⇌ CoA + N-Succinyl-L-2-amino-6-oxopimelate in the cytosol. Succinyl-CoA:2,3,4,5-tetrahydropyridine-2,6-dicarboxylate N-succinyltransferase (EC 2.3.1.117), encoded by BER92_RS06485. KEGG R04365.
- 2-Oxoglutarate + N-Succinyl-L-2,6-diaminopimelate ⇌ L-Glutamate + N-Succinyl-L-2-amino-6-oxopimelate in the cytosol. N-Succinyl-L-2,6-diaminoheptanedioate:2-oxoglutarate amino-transferase (EC 2.6.1.17), encoded by BER92_RS03475. KEGG R04475.
- H2O + N-Succinyl-L-2,6-diaminopimelate ⇌ Succinate + LL-2,6-Diaminopimelate in the cytosol. N-Succinyl-LL-2,6-diaminoheptanedioate amidohydrolase (EC 3.5.1.18), encoded by BER92_RS06495. KEGG R02734.
- LL-2,6-Diaminopimelate ⇌ meso-2,6-Diaminopimelate in the cytosol. LL-2,6-Diaminoheptanedioate 2-epimerase (EC 5.1.1.7), encoded by BER92_RS02670. KEGG R02735.
- ATP + meso-2,6-Diaminopimelate + UDP-N-acetylmuramoyl-L-alanyl-D-glutamate → ADP + Phosphate + H+ + UDP-N-acetylmuramoyl-L-alanyl-D-gamma-glutamyl-meso-2-6-diaminopimelate in the cytosol. UDP-N-acetylmuramoyl-L-alanyl-D-glutamate:(L)-meso-2,6-diaminoheptanedioate gamma-ligase (ADP-forming) (EC 6.3.2.13), encoded by BER92_RS03755. KEGG R02788.
- ATP + Ala-Ala + UDP-N-acetylmuramoyl-L-alanyl-D-gamma-glutamyl-meso-2-6-diaminopimelate → ADP + Phosphate + H+ + UDP-N-acetylmuramoyl-L-alanyl-D-glutamyl-6-carboxy-L-lysyl-D-alanyl- D-alanine in the cytosol. UDP-N-acetylmuramoyl-L-alanyl-D-glutamyl-meso-2,6-diaminoheptanedioate:D-alanyl-D-alanine ligase(ADP-forming) (EC 6.3.2.10, 6.3.2.15), no gene assigned. KEGG R04617.
- H+ + meso-2,6-Diaminopimelate → CO2 + L-Lysine in the cytosol. meso-2,6-diaminoheptanedioate carboxy-lyase (L-lysine-forming) (EC 4.1.1.20), encoded by BER92_RS13390. KEGG R00451.
- NADPH + H+ + Dihydrodipicolinate → NADP + tetrahydrodipicolinate in the cytosol. 2,3,4,5-Tetrahydrodipicolinate:NADP+ oxidoreductase (EC 1.3.1.26), no gene assigned. KEGG R04199.